One subsystem of Parabacteroides_johnsonii (ChildrenGutMicrobialGEMs), a genome-scale metabolic model of Parabacteroides johnsonii: 6 reactions.

1. 1-Deoxy-D-xylulose-5-phosphate pyruvate-lyase (carboxylating), EC 2.2.1.7
   H+ + Glyceraldehyde3-phosphate + Pyruvate → CO2 + 1-deoxy-D-xylulose5-phosphate  (cyrosol)

2. ATP:4-amino-5-hydroxymethyl-2-methylpyrimidine 5-phosphotransferase, EC 2.7.1.49
   ATP + Toxopyrimidine ⇌ ADP + 4-Amino-5-phosphomethyl-2-methylpyrimidine  (cyrosol)

3. ATP:4-amino-2-methyl-5-phosphomethylpyrimidine phosphotransferase, EC 2.7.4.7
   ATP + 4-Amino-5-phosphomethyl-2-methylpyrimidine ⇌ ADP + 4-Amino-2-methyl-5-diphosphomethylpyrimidine  (cyrosol)

4. 2-Methyl-4-amino-5-hydroxymethylpyrimidine-diphosphate:4-methyl-5-, EC 2.5.1.3
   H+ + 4-Amino-2-methyl-5-diphosphomethylpyrimidine + 4-Methyl-5--2-phosphoethyl-thiazole ⇌ PPi + Thiamine phosphate  (cyrosol)

5. ATP:thiamin-phosphate phosphotransferase, EC 2.7.4.16
   ATP + Thiamine phosphate ⇌ ADP + TPP  (cyrosol)

6. ATP:thiamin pyrophosphotransferase, EC 2.7.6.2
   ATP + Thiamin ⇌ AMP + TPP  (cyrosol)

Subsystem: Thiamine metabolism